Retinol metabolism in Lactiplantibacillus plantarum
Subsystem of Lactobacillus plantarum strain FBR6 (Tjmoutinho/Lactobacillus), a genome-scale metabolic model of Lactiplantibacillus plantarum. It holds 4 reactions and 6 genes.
The model file names no subsystems; reactions are grouped by the subsystem or pathway that their identifiers have in BiGG, VMH, KEGG or MetaCyc, so a group may be only a fragment of its pathway.

1. Palmitoyl-CoA:retinol O-acyltransferase, EC 2.3.1.76
   Palmitoyl-CoA + Retinol <=> CoA + Retinol palmitate  (cytosol)
   Genes: 1590_._198_._peg_._2838

2. Acyl-CoA:retinol O-acyltransferase, EC 2.3.1.76
   Retinol + Acyl-CoA <=> CoA + H+ + Retinyl ester  (cytosol)
   Genes: 1590_._198_._peg_._2838

3. Retinol:NAD+ oxidoreductase, EC 1.1.1.1, 1.1.1.105
   NAD + Retinol <=> NADH + H+ + Retinal  (cytosol)
   Genes: 1590_._198_._peg_._1199 or 1590_._198_._peg_._1987 or 1590_._198_._peg_._3285 or 1590_._198_._peg_._355 or 1590_._198_._peg_._497

4. Palmitoyl-CoA:retinol O-acyltransferase, EC 2.3.1.76
   Palmitoyl-CoA + 11-cis-Retinol <=> CoA + 11-cis-Retinyl palmitate  (cytosol)
   Genes: 1590_._198_._peg_._2838